Pathway: Carbapenem biosynthesis - Citrobacter amalonaticus FDAARGOS_165
KEGG pathway caf00332
Organism: Citrobacter amalonaticus FDAARGOS_165 (Prokaryotes > Bacteria > Enterobacteria > Citrobacter)
Derived from the reference map by orthology, which does not show that the pathway is active here.
Only part of this genome's gene assignments is listed here.
Class: Metabolism > Biosynthesis of other secondary metabolites

[Reactions]
- L-Glutamate => L-Glutamyl 5-phosphate. ATP + L-Glutamate <=> ADP + L-Glutamyl 5-phosphate (R00239, EC 2.7.2.11). Catalysed by glutamate 5-kinase: AL524_21300.
- L-Glutamyl 5-phosphate => L-Glutamate 5-semialdehyde. L-Glutamate 5-semialdehyde + Orthophosphate + NADP+ <=> L-Glutamyl 5-phosphate + NADPH + H+ (R03313, EC 1.2.1.41). Catalysed by glutamate-5-semialdehyde dehydrogenase: proA (AL524_21295).
